Pyrimidine catabolism in Streptococcus pneumoniae 2071247
Subsystem of AGORA2 Streptococcus pneumoniae 2071247, a genome-scale metabolic model of Streptococcus pneumoniae 2071247, version 2.01. It holds 7 reactions and 8 genes.

1. DCMP Deaminase, EC 3.5.4.12
   dCMP + H2O + H+ ⇌ dUMP + Ammonium  (cytosol)
   Genes: AMCSP15_RS07830
   Rhea 22927; KEGG R01663; MetaNetX MNXR97185

2. Deoxycytidine Deaminase, EC 3.5.4.5
   Deoxycytidine + H2O + H+ → Deoxyuridine + Ammonium  (cytosol)
   Genes: AMCSP15_RS08270 or AMCSP15_RS13785
   Rhea 13436; KEGG R02485; MetaNetX MNXR97207

3. NAD dependent dihydoorotic acid dehydrogenase
   (S)-dihydroorotate + NAD+ → H+ + NADH + Orotate  (cytosol)
   Genes: 914143.3.1178_10.peg or 914143.3.1179_11.peg

4. DUTP Diphosphatase, EC 3.6.1.-, 3.6.1.23, 3.6.1.9
   dUTP + H2O → dUMP + H+ + Diphosphate  (cytosol)
   Genes: AMCSP15_RS03735
   Rhea 10251; KEGG R02100; MetaNetX MNXR97822

5. Cytidine Deaminase, EC 3.5.4.5
   Cytidine + H2O + H+ → Ammonium + Uridine  (cytosol)
   Genes: AMCSP15_RS08270 or AMCSP15_RS13785
   Rhea 16072; KEGG R01878; MetaNetX MNXR97039

6. Pyrimidine-Nucleoside Phosphorylase (Uracil), EC 2.4.2.2, 2.4.2.3
   phosphate + Uridine ⇌ alpha-D-Ribose 1-phosphate + uracil  (cytosol)
   Genes: AMCSP15_RS08260 or AMCSP15_RS0102280
   Rhea 24391; KEGG R01876; MetaNetX MNXR103377

7. pyrimidine nucleoside phosphorylase cytosine, EC 2.4.2.2
   cytosine + alpha-D-Ribose 1-phosphate ⇌ Cytidine + phosphate  (cytosol)
   Genes: AMCSP15_RS08260
   MetaNetX MNXR4547

Genes: AMCSP15_RS08270, AMCSP15_RS13785, AMCSP15_RS07830, 914143.3.1178_10.peg, 914143.3.1179_11.peg, AMCSP15_RS03735, AMCSP15_RS08260, AMCSP15_RS0102280